Valine, leucine and isoleucine degradation in Corynebacterium pseudotuberculosis PAT10
Subsystem of Path2Models BMID000000142157, a genome-scale metabolic model of Corynebacterium pseudotuberculosis PAT10. It holds 16 reactions and 11 genes.
The model assigns no subsystems; reactions are grouped by the KEGG pathway of their KEGG reaction, so a group may be only a fragment of its pathway. Arrows are two-way because the pipeline did not curate directions.

1. 3-Hydroxyisopentyl-CoA hydro-lyase, EC 4.2.1.17
   H2O + 3-methylbut-2-enoyl-CoA ⇌ 3-hydroxyisovaleryl-CoA  (intracellular)
   Genes: CpPAT10_0611
   KEGG R04137

2. (2S,3S)-3-Hydroxy-2-methylbutanoyl-CoA hydro-liase, EC 4.2.1.17
   H2O + 2-methylbut-2-enoyl-CoA ⇌ (2S,3S)-3-hydroxy-2-methylbutanoyl-CoA(4-)  (intracellular)
   Genes: CpPAT10_0611
   KEGG R04204

3. (R)-Methylmalonyl-CoA CoA-carbonylmutase, EC 5.4.99.2
   succinyl-CoA(5-) ⇌ (R)-methylmalonyl-CoA(5-)  (intracellular)
   Genes: CpPAT10_1063 or CpPAT10_1064
   KEGG R00833

4. Methylmalonyl-CoA epimerase, EC 5.1.99.1
   (R)-methylmalonyl-CoA(5-) ⇌ (S)-methylmalonyl-CoA(5-)  (intracellular)
   Genes: CpPAT10_0851
   KEGG R02765

5. Propanoyl-CoA:carbon-dioxide ligase (ADP-forming), EC 6.4.1.3
   H(+) + (S)-methylmalonyl-CoA(5-) + ADP + phosphate ⇌ ATP + bicarbonate + propionyl-CoA(4-)  (intracellular)
   Genes: CpPAT10_0491 or CpPAT10_0492
   KEGG R01859

6. (S)-3-Hydroxyisobutyryl-CoA hydro-lyase, EC 4.2.1.17
   H2O + methacrylyl-CoA ⇌ (S)-3-hydroxyisobutyryl-CoA  (intracellular)
   Genes: CpPAT10_0611
   KEGG R04224

7. L-Isoleucine:oxygen oxidoreductase (deaminating), EC 1.4.3.2
   H2O + L-isoleucine zwitterion + dioxygen ⇌ NH4(+) + hydrogen peroxide + (S)-3-methyl-2-oxovalerate  (intracellular)
   Genes: CpPAT10_1429
   KEGG R02197

8. L-Isoleucine:2-oxoglutarate aminotransferase, EC 2.6.1.42, 2.6.1.67
   2-oxoglutarate + L-isoleucine zwitterion ⇌ (S)-3-methyl-2-oxovalerate + L-glutamate  (intracellular)
   Genes: CpPAT10_1429
   KEGG R02199

9. R07603, EC 1.2.4.4
   2 H(+) + (S)-3-methyl-2-oxovalerate + Thiamine diphosphate ⇌ CO(2) + 2-Methyl-1-hydroxybutyl-TPP  (intracellular)
   Genes: CpPAT10_0245 or CpPAT10_0477
   KEGG R07603

10. R07604, EC 1.2.4.4
   H(+) + [Dihydrolipoyllysine-residue (2-methylpropanoyl)transferase] S-(2-methylbutanoyl)dihydrolipoyllysine + Thiamine diphosphate ⇌ 2-Methyl-1-hydroxybutyl-TPP + Enzyme N6-(lipoyl)lysine  (intracellular)
   Genes: CpPAT10_0245 or CpPAT10_0477
   KEGG R07604

11. enzyme N6-(dihydrolipoyl)lysine:NAD+ oxidoreductase, EC 1.8.1.4
   H(+) + NADH(2-) + Enzyme N6-(lipoyl)lysine ⇌ dihydrolipoylprotein + NAD(+)  (intracellular)
   Genes: CpPAT10_0245 or CpPAT10_0477 or CpPAT10_1498
   KEGG R07618

12. (S)-2-methylbutanoyl-CoA:enzyme N6-(dihydrolipoyl)lysine S-(2-methylbutanoyl)transferase, EC 2.3.1.168
   dihydrolipoylprotein + 2-methylbutanoyl-CoA ⇌ CoA + [Dihydrolipoyllysine-residue (2-methylpropanoyl)transferase] S-(2-methylbutanoyl)dihydrolipoyllysine  (intracellular)
   Genes: CpPAT10_0245 or CpPAT10_0477
   KEGG R03174

13. L-leucine:NAD+ oxidoreductase (deaminating), EC 1.4.1.9
   H(+) + NADH(2-) + NH4(+) + 4-methyl-2-oxopentanoate ⇌ L-leucine zwitterion + H2O + NAD(+)  (intracellular)
   Genes: CpPAT10_1429
   KEGG R01088

14. L-Leucine:2-oxoglutarate aminotransferase, EC 2.6.1.42, 2.6.1.6, 2.6.1.67
   4-methyl-2-oxopentanoate + L-glutamate ⇌ L-leucine zwitterion + 2-oxoglutarate  (intracellular)
   Genes: CpPAT10_1429
   KEGG R01090

15. L-Valine:2-oxoglutarate aminotransferase, EC 2.6.1.42, 2.6.1.6
   3-methyl-2-oxobutanoate + L-glutamate ⇌ L-valine zwitterion + 2-oxoglutarate  (intracellular)
   Genes: CpPAT10_1429 or CpPAT10_1931
   KEGG R01214

16. L-Valine:NAD+ oxidoreductase(deaminating), EC 1.4.1.23, 1.4.1.9
   H(+) + NADH(2-) + NH4(+) + 3-methyl-2-oxobutanoate ⇌ L-valine zwitterion + H2O + NAD(+)  (intracellular)
   Genes: CpPAT10_1429 or CpPAT10_1931
   KEGG R01434